Thiamine metabolism - Endosymbiont of Bathymodiolus septemdierum
KEGG pathway ebh00730
Organism: Endosymbiont of Bathymodiolus septemdierum (Prokaryotes > Bacteria > other Gammaproteobacteria > unclassified Gammaproteobacteria)
Projected from a reference pathway through KEGG orthologs, so not all of it need apply to this organism.
Class: Metabolism > Metabolism of cofactors and vitamins

Thiamine biosynthesis, prokaryotes, AIR (+ DXP/glycine) => TMP/TPP (module M00895, partly present)
Step 1: Sulfur-carrier protein => Adenylyl-[sulfur-carrier protein]. Reaction R07459. No gene is listed for this step.
Step 2: Adenylyl-[sulfur-carrier protein] => Thiocarboxy-[sulfur-carrier protein]. Reaction R07461. No gene is listed for this step.
Step 3: New starting compound: Glycine => Iminoglycine. Glycine + Oxygen <=> Iminoglycine + Hydrogen peroxide (R07463, EC 1.4.3.19). Catalysed by glycine oxidase: thiO (BSEPE_0517).
Step 4: 1-Deoxy-D-xylulose 5-phosphate + Iminoglycine + Thiocarboxy-[sulfur-carrier protein] => 2-[(2R,5Z)-2-Carboxy-4-methylthiazol-5(2H)-ylidene]ethyl phosphate. 1-Deoxy-D-xylulose 5-phosphate + Iminoglycine + Thiocarboxy-[sulfur-carrier protein] <=> 2-[(2R,5Z)-2-Carboxy-4-methylthiazol-5(2H)-ylidene]ethyl phosphate + Sulfur-carrier protein + 2 H2O (R10247, EC 2.8.1.10). Catalysed by thiazole synthase: BSEPE_1213.
Step 5: 2-[(2R,5Z)-2-Carboxy-4-methylthiazol-5(2H)-ylidene]ethyl phosphate => 2-(2-Carboxy-4-methylthiazol-5-yl)ethyl phosphate. Reaction R09977. No gene is listed for this step.
Step 6: New starting compound: Aminoimidazole ribotide => 4-Amino-2-methyl-5-(phosphooxymethyl)pyrimidine. Aminoimidazole ribotide + S-Adenosyl-L-methionine <=> 4-Amino-2-methyl-5-(phosphooxymethyl)pyrimidine + 5'-Deoxyadenosine + L-Methionine + Formate + CO (R03472, EC 4.1.99.17). Catalysed by phosphomethylpyrimidine synthase: thiC (BSEPE_0975).
Step 7: 4-Amino-2-methyl-5-(phosphooxymethyl)pyrimidine => 4-Amino-5-hydroxymethyl-2-methylpyrimidine diphosphate. ATP + 4-Amino-2-methyl-5-(phosphooxymethyl)pyrimidine <=> ADP + 4-Amino-5-hydroxymethyl-2-methylpyrimidine diphosphate (R04509, EC 2.7.4.7). Catalysed by hydroxymethylpyrimidine/phosphomethylpyrimidine kinase: thiD (BSEPE_0176).
Step 8: 4-Amino-5-hydroxymethyl-2-methylpyrimidine diphosphate + 2-(2-Carboxy-4-methylthiazol-5-yl)ethyl phosphate => Thiamin monophosphate. 4-Amino-5-hydroxymethyl-2-methylpyrimidine diphosphate + 2-(2-Carboxy-4-methylthiazol-5-yl)ethyl phosphate <=> Thiamin monophosphate + Diphosphate + CO2 (R10712, EC 2.5.1.3). Catalysed by thiamine-phosphate pyrophosphorylase: thiE (BSEPE_0121).
Step 9: Thiamin monophosphate => Thiamin diphosphate. ATP + Thiamin monophosphate <=> ADP + Thiamin diphosphate (R00617, EC 2.7.4.16). Catalysed by thiamine-monophosphate kinase: thiL (BSEPE_0754).

Thiamine salvage pathway, HMP/HET => TMP (module M00899, partly present)
Step 1: 5-(2-Hydroxyethyl)-4-methylthiazole => 4-Methyl-5-(2-phosphooxyethyl)thiazole. Reaction R04448. No gene is listed for this step.
Step 2: New starting compound: 4-Amino-5-hydroxymethyl-2-methylpyrimidine => 4-Amino-2-methyl-5-(phosphooxymethyl)pyrimidine. ATP + 4-Amino-5-hydroxymethyl-2-methylpyrimidine <=> ADP + 4-Amino-2-methyl-5-(phosphooxymethyl)pyrimidine (R03471, EC 2.7.1.49). Catalysed by hydroxymethylpyrimidine/phosphomethylpyrimidine kinase: thiD.
Step 3: 4-Amino-2-methyl-5-(phosphooxymethyl)pyrimidine => 4-Amino-5-hydroxymethyl-2-methylpyrimidine diphosphate. Reaction R04509 (thiD), as in step 7 of module M00895.
Step 4: 4-Amino-5-hydroxymethyl-2-methylpyrimidine diphosphate + 4-Methyl-5-(2-phosphooxyethyl)thiazole => Thiamin monophosphate. 4-Amino-5-hydroxymethyl-2-methylpyrimidine diphosphate + 4-Methyl-5-(2-phosphooxyethyl)thiazole <=> Diphosphate + Thiamin monophosphate (R03223, EC 2.5.1.3). Catalysed by thiamine-phosphate pyrophosphorylase: thiE.

Further reactions
Thiamin monophosphate => Thiamine. Thiamin monophosphate + H2O <=> Thiamine + Orthophosphate (R02135, EC 3.1.3.100). Catalysed by ribosome biogenesis GTPase / thiamine phosphate phosphatase: rsgA (BSEPE_0845).
Thiamin diphosphate => Thiamin monophosphate. Thiamin diphosphate + H2O <=> Thiamin monophosphate + Orthophosphate (R00615, EC 3.6.1.-). Catalysed by ribosome biogenesis GTPase / thiamine phosphate phosphatase: rsgA.
Thiamin diphosphate => Thiamin triphosphate. Thiamin diphosphate + ADP <=> Thiamin triphosphate + AMP (R11319, EC 2.7.4.3). Catalysed by adenylate kinase: adk (BSEPE_1472).
D-Glyceraldehyde 3-phosphate + Pyruvate => 1-Deoxy-D-xylulose 5-phosphate. Pyruvate + D-Glyceraldehyde 3-phosphate <=> 1-Deoxy-D-xylulose 5-phosphate + CO2 (R05636, EC 2.2.1.7). Catalysed by 1-deoxy-D-xylulose-5-phosphate synthase: dxs (BSEPE_0998).
[Enzyme]-cysteine + L-Cysteine => [Enzyme]-S-sulfanylcysteine. [Enzyme]-cysteine + L-Cysteine <=> [Enzyme]-S-sulfanylcysteine + L-Alanine (R07460, EC 2.8.1.7). Catalysed by cysteine desulfurase: iscS (BSEPE_0924).
